360106.6 (emmamglass/PATHGENN): Glycerophospholipid metabolism
Organism: Campylobacter fetus subsp. fetus 82-40
15 reactions and 12 genes.
The model file names no subsystems; reactions are grouped by the subsystem or pathway that their identifiers have in BiGG, VMH, KEGG or MetaCyc, so a group may be only a fragment of its pathway.
Identifiers like calo:Cal7507_2519 are KEGG genes, often of other species, which seem to stand in for this genome's matching genes.

1. Glycerophosphodiester phosphodiesterase (Glycerophosphoethanolamine), EC 3.1.4.2, 3.1.4.46
   Glycerophosphoethanolamine + H2O => Aminoethanol + H+ + Glycerol-3-phosphate  (cytosol)
   Genes: calo:Cal7507_2519

2. 1.1.1.8-RXN, EC 1.1.1.94
   NAD + Glycerol-3-phosphate <=> NADH + H+ + Glycerone-phosphate  (cytosol)
   Genes: cff:CFF8240_0775

3. Glycerol-3-Phosphate Dehydrogenase (Nad(P)+)-(Nadp), EC 1.1.1.94
   NADP + Glycerol-3-phosphate <=> NADPH + H+ + Glycerone-phosphate  (cytosol)
   Genes: cff:CFF8240_0775

4. CDPdiacylglycerol:sn-glycerol-3-phosphate 3-phosphatidyltransferase, EC 2.7.8.5
   Glycerol-3-phosphate + CDP-diacylglycerol <=> CMP + H+ + Phosphatidylglycerophosphate  (cytosol)
   Genes: cff:CFF8240_0782

5. Phosphatidylglycerophosphate phosphohydrolase, EC 3.1.3.27
   Phosphatidylglycerophosphate + H2O <=> Phosphatidylglycerol + Phosphate  (cytosol)
   Genes: pvo:PVOR_22114 or cff:CFF8240_0405

6. Phosphatidylethanolamine phosphatidohydrolase, EC 3.1.4.4
   H2O + Phosphatidylethanolamine <=> H+ + Aminoethanol + 1,2-diacyl-sn-glycerol 3-phosphate  (cytosol)
   Genes: htr:EPV75_06270

7. CTP:phosphatidate cytidyltransferase, EC 2.7.7.41
   CTP + 1,2-diacyl-sn-glycerol 3-phosphate <=> PPi + CDP-diacylglycerol  (cytosol)
   Genes: cff:CFF8240_0209

8. Phosphatidylcholine phosphatidohydrolase, EC 3.1.4.4
   H2O + Lecithin <=> H+ + Choline + 1,2-diacyl-sn-glycerol 3-phosphate  (cytosol)
   Genes: htr:EPV75_06270

9. Sn-Glycero-3-Phosphocholine Glycerophosphohydrolase, EC 3.1.4.2, 3.1.4.46
   Glycerophosphocholine + H2O => Choline + H+ + Glycerol-3-phosphate  (cytosol)
   Genes: calo:Cal7507_2519

10. Phosphatidylcholine 2-acylhydrolase, EC 3.1.1.4
   H2O + Lecithin <=> Fatty acid + H+ + 2-Lysolecithin  (cytosol)
   Genes: cff:CFF8240_0197 or dpb:BABL1_gene_172

11. Phosphatidylcholine 1-acylhydrolase, EC 3.1.1.32
   H2O + Lecithin <=> 3-Lysolecithin + H+ + Fatty acid  (cytosol)
   Genes: cff:CFF8240_0197

12. Phosphatidylserine 1-acylhydrolase, EC 3.1.1.32
   ps_BS + H2O <=> 2-Acyl-sn-glycero-3-phosphoserine + Carboxylic acid + H+  (cytosol)
   Genes: cff:CFF8240_0197

13. Phosphatidylethanolamine 2-acylhydrolase, EC 3.1.1.4
   Phosphatidylethanolamine + H2O <=> L-2-Lysophosphatidylethanolamine + Carboxylic acid + H+  (cytosol)
   Genes: cff:CFF8240_0197 or dpb:BABL1_gene_172

14. Phosphatidylethanolamine 1-acylhydrolase, EC 3.1.1.32
   H2O + Phosphatidylethanolamine <=> L-1-Lysophosphatidylethanolamine + Carboxylic acid + H+  (cytosol)
   Genes: cff:CFF8240_0197

15. Phsophatidyl-L-serine carboxy-lyase, EC 4.1.1.65
   H+ + ps_BS <=> CO2 + Phosphatidylethanolamine  (cytosol)
   Genes: cff:CFF8240_1154 or cff:CFF8240_1346 or lbj:LBJ_1632

Genes: pvo:PVOR_22114, cff:CFF8240_0405, calo:Cal7507_2519, cff:CFF8240_0197, dpb:BABL1_gene_172, cff:CFF8240_1154, cff:CFF8240_1346, lbj:LBJ_1632, cff:CFF8240_0775, cff:CFF8240_0209, cff:CFF8240_0782, htr:EPV75_06270